Lactobacillus pantheris DSM 15945 = JCM 12539 = NBRC 106106 (Tjmoutinho/Lactobacillus): Histidine metabolism
Organism: Lacticaseibacillus pantheris DSM 15945 = JCM 12539 = NBRC 106106
8 reactions and 8 genes.
The model file names no subsystems; reactions are grouped by the subsystem or pathway that their identifiers have in BiGG, VMH, KEGG or MetaCyc, so a group may be only a fragment of its pathway.

1. L-Histidinol-phosphate phosphohydrolase (rxn02160_c), EC 3.1.3.15
   H2O + L-histidinol-phosphate -> Phosphate + L-Histidinol  (cytosol)
   Genes: 1423783_._5_._peg_._1230 or 1423783_._5_._peg_._1769

2. L-Histidinol:NAD+ oxidoreductase (rxn02159_c), EC 1.1.1.23
   NAD + L-Histidinol <-> NADH + H+ + L-Histidinal  (cytosol)
   Genes: 1423783_._5_._peg_._2193 or 1423783_._5_._peg_._2193

3. L-Histidinal:NAD+ oxidoreductase (rxn00863_c), EC 1.1.1.23
   H2O + NAD + L-Histidinal -> NADH + 2 H+ + L-Histidine  (cytosol)
   Genes: 1423783_._5_._peg_._2193 or 1423783_._5_._peg_._2193

4. beta-Alanyl-N(pai)-methyl-L-histidine hydrolase (rxn02353_c), EC 3.4.13.20, 3.4.13.5
   H2O + Anserine <-> beta-Alanine + 1-Methylhistidine  (cytosol)
   Genes: 1423783_._5_._peg_._1091

5. N-Formyl-L-aspartate amidohydrolase (rxn00376_c), EC 3.5.1.15, 3.5.1.8
   H2O + N-Formyl-L-aspartate <-> L-Aspartate + Formate  (cytosol)
   Genes: 1423783_._5_._peg_._449

6. N-Formimino-L-glutamate formiminohydrolase (rxn01639_c), EC 3.5.3.8
   L-Glutamate + Formamide -> H2O + N-Formimino-L-glutamate  (cytosol)
   Genes: 1423783_._5_._peg_._554

7. 5-Formiminotetrahydrofolate:L-glutamate N-formiminotransferase (rxn01641_c), EC 2.1.2.5
   L-Glutamate + 5-Formiminotetrahydrofolate <-> Tetrahydrofolate + N-Formimino-L-glutamate  (cytosol)
   Genes: 1423783_._5_._peg_._978

8. D-erythro-1-(Imidazol-4-yl)glycerol 3-phosphate hydro-lyase (rxn02473_c), EC 4.2.1.19
   D-erythro-imidazol-glycerol-phosphate -> H2O + imidazole acetol-phosphate  (cytosol)
   Genes: 1423783_._5_._peg_._1729